A KEGG organism pathway
Organism: Porphyromonas gingivalis W83 (Prokaryotes > Bacteria > Bacteroidota > Porphyromonas) (part 2 of 2)
Projected from a reference pathway through KEGG orthologs, so not all of it need apply to this organism.

[Further reactions]
* Glycerone phosphate <=> sn-Glycerol 1-phosphate. sn-Glycerol 1-phosphate + NAD+ <=> Glycerone phosphate + NADH + H+ (R05679, EC 1.1.1.261). Catalysed by glycerol-1-phosphate dehydrogenase [NAD(P)+]: PG_1514.
* Glycerone phosphate <=> sn-Glycerol 1-phosphate. sn-Glycerol 1-phosphate + NADP+ <=> Glycerone phosphate + NADPH + H+ (R05680, EC 1.1.1.261). Catalysed by glycerol-1-phosphate dehydrogenase [NAD(P)+]: PG_1514.
* Pyruvate <=> Acetyl-CoA. Pyruvate + CoA + NAD+ <=> Acetyl-CoA + CO2 + NADH + H+ (R00209, EC 1.2.1.104). Catalysed by dihydrolipoyl dehydrogenase: pdhD.
* Pyruvate <=> Acetyl-CoA. 2 Reduced ferredoxin + Acetyl-CoA + CO2 + 2 H+ <=> 2 Oxidized ferredoxin + Pyruvate + CoA (R01196, EC 1.2.7.1, 1.2.7.11). Catalysed by 2-oxoglutarate/2-oxoacid ferredoxin oxidoreductase subunit alpha: PG_0429, PG_1812; 2-oxoglutarate/2-oxoacid ferredoxin oxidoreductase subunit beta: PG_0430, PG_1810; pyruvate-ferredoxin/flavodoxin oxidoreductase: PG_0548.
* Dimethylallyl diphosphate <=> tRNA containing 6-isopentenyladenosine. Dimethylallyl diphosphate + tRNA adenine <=> Diphosphate + tRNA containing 6-isopentenyladenosine (R01122, EC 2.5.1.75). Catalysed by tRNA dimethylallyltransferase: miaA-1 (PG_0335), miaA-2 (PG_0522).
* Dimethylallyl diphosphate <=> 1-Hydroxy-2-methyl-2-butenyl 4-diphosphate. Dimethylallyl diphosphate + 2 Oxidized ferredoxin + H2O <=> 1-Hydroxy-2-methyl-2-butenyl 4-diphosphate + 2 Reduced ferredoxin + 2 H+ (R08210, EC 1.17.7.4). Catalysed by 4-hydroxy-3-methylbut-2-en-1-yl diphosphate reductase: ispH, PG_1503.
* 2-Oxoglutarate <=> Succinyl-CoA. 2 Reduced ferredoxin + Succinyl-CoA + CO2 + 2 H+ <=> 2 Oxidized ferredoxin + 2-Oxoglutarate + CoA (R01197, EC 1.2.7.11, 1.2.7.3). Catalysed by 2-oxoglutarate/2-oxoacid ferredoxin oxidoreductase subunit alpha: PG_0429, PG_1812; 2-oxoglutarate/2-oxoacid ferredoxin oxidoreductase subunit beta: PG_0430, PG_1810; 2-oxoglutarate ferredoxin oxidoreductase subunit delta: PG_1813; 2-oxoglutarate ferredoxin oxidoreductase subunit gamma: PG_1809.
* 2-Oxoglutarate <=> Succinyl-CoA. 2-Oxoglutarate + CoA + NAD+ <=> Succinyl-CoA + CO2 + NADH + H+ (R08549, EC 1.2.1.105). Catalysed by dihydrolipoyl dehydrogenase: pdhD.
* L-Glutamate <=> 2-Oxoglutarate. 2 L-Glutamate + NADP+ <=> L-Glutamine + 2-Oxoglutarate + NADPH + H+ (R00114, EC 1.4.1.13). Catalysed by glutamate synthase (NADPH) small chain: gltD (PG_2033).
* Coproporphyrinogen III <=> Coproporphyrin III. Coproporphyrinogen III + 3 Oxygen <=> Coproporphyrin III + 3 Hydrogen peroxide (R04178, EC 1.3.3.15). Catalysed by protoporphyrinogen/coproporphyrinogen III oxidase: PG_2159.
* 3-Phospho-D-glycerate <=> 3-Phospho-D-glyceroyl phosphate. ATP + 3-Phospho-D-glycerate <=> ADP + 3-Phospho-D-glyceroyl phosphate (R01512, EC 2.7.2.3). Catalysed by phosphoglycerate kinase: pgk (PG_1677).
* 3-Phospho-D-glycerate <=> 3-Phosphonooxypyruvate. 3-Phospho-D-glycerate + NAD+ <=> 3-Phosphonooxypyruvate + NADH + H+ (R01513, EC 1.1.1.95). Catalysed by D-3-phosphoglycerate dehydrogenase / 2-oxoglutarate reductase: PG_1279.
* L-Serine <=> Pyruvate. L-Serine <=> Pyruvate + Ammonia (R00220, EC 4.3.1.17). Catalysed by L-serine dehydratase: sda (PG_0084).
* L-Serine <=> O-Phospho-L-serine. O-Phospho-L-serine + H2O <=> L-Serine + Orthophosphate (R00582, EC 3.1.3.3). Catalysed by phosphoserine phosphatase: serB (PG_0653), PG_1170.
* O-Phospho-L-serine <=> 3-Phosphonooxypyruvate. O-Phospho-L-serine + 2-Oxoglutarate <=> 3-Phosphonooxypyruvate + L-Glutamate (R04173, EC 2.6.1.52). Catalysed by phosphoserine aminotransferase: serC (PG_1278).
* 2-Oxo-5-methylthiopentanoic acid <=> Homomethionine. 2-Oxo-5-methylthiopentanoic acid + L-Amino acid <=> Homomethionine + 2-Oxo acid (R08622, EC 2.6.1.-). Catalysed by branched-chain amino acid aminotransferase: ilvE.
* D-Glycerate <=> 2-Phospho-D-glycerate. D-Glycerate + ATP <=> 2-Phospho-D-glycerate + ADP (R08572, EC 2.7.1.165). Catalysed by glycerate 2-kinase: PG_1859.
* 2-Phospho-D-glycerate <=> Phosphoenolpyruvate. 2-Phospho-D-glycerate <=> Phosphoenolpyruvate + H2O (R00658, EC 4.2.1.11). Catalysed by enolase 1/2/3: eno (PG_1824).
* 2-Phospho-D-glycerate <=> 3-Phospho-D-glycerate (R01518, EC 5.4.2.11). Catalysed by 2,3-bisphosphoglycerate-dependent phosphoglycerate mutase: gpm (PG_0130).
* Ammonia <=> L-Glutamine. L-Glutamine + H2O <=> L-Glutamate + Ammonia (R00256, EC 6.3.5.5). Catalysed by carbamoyl-phosphate synthase large subunit: carB; carbamoyl-phosphate synthase small subunit: carA.
* Phosphatidylserine <=> Phosphatidylethanolamine. Phosphatidylserine <=> Phosphatidylethanolamine + CO2 (R02055, EC 4.1.1.65). Catalysed by phosphatidylserine decarboxylase: PG_0965.
* Phosphatidate <=> CDP-diacylglycerol. CTP + Phosphatidate <=> Diphosphate + CDP-diacylglycerol (R01799, EC 2.7.7.41). Catalysed by phosphatidate cytidylyltransferase: cdsA (PG_0046).
* Phosphatidate <=> 1-Acyl-sn-glycerol 3-phosphate. Phosphatidate + CoA <=> 1-Acyl-sn-glycerol 3-phosphate + Acyl-CoA (R02241, EC 2.3.1.51). Catalysed by 1-acyl-sn-glycerol-3-phosphate acyltransferase: PG_1249.
* L-Ornithine <=> L-Glutamate 5-semialdehyde. L-Ornithine + 2-Oxoglutarate <=> L-Glutamate 5-semialdehyde + L-Glutamate (R00667, EC 2.6.1.13). Catalysed by ornithine--oxo-acid transaminase: PG_1271.
* sn-Glycerol 3-phosphate <=> Glycerone phosphate. sn-Glycerol 3-phosphate + NAD+ <=> Glycerone phosphate + NADH + H+ (R00842, EC 1.1.1.94). Catalysed by glycerol-3-phosphate dehydrogenase (NAD(P)+): gpsA (PG_1369).
* sn-Glycerol 3-phosphate <=> Glycerone phosphate. sn-Glycerol 3-phosphate + NADP+ <=> Glycerone phosphate + NADPH + H+ (R00844, EC 1.1.1.94). Catalysed by glycerol-3-phosphate dehydrogenase (NAD(P)+): gpsA.
* D-Ribulose 5-phosphate <=> D-Xylulose 5-phosphate (R01529, EC 5.1.3.1). Catalysed by ribulose-phosphate 3-epimerase: rpe (PG_1595).
* 2-Polyprenyl-6-methoxy-1,4-benzoquinone <=> 2-Polyprenyl-3-methyl-6-methoxy-1,4-benzoquinone. 2-Polyprenyl-6-methoxy-1,4-benzoquinone + S-Adenosyl-L-methionine <=> 2-Polyprenyl-3-methyl-6-methoxy-1,4-benzoquinone + S-Adenosyl-L-homocysteine (R08774). Catalysed by demethylmenaquinone methyltransferase / 2-methoxy-6-polyprenyl-1,4-benzoquinol methylase: ubiE.
* D-Fructose 1,6-bisphosphate <=> Glycerone phosphate + D-Glyceraldehyde 3-phosphate (R01068, EC 4.1.2.13). Catalysed by fructose-bisphosphate aldolase, class I: fbaB (PG_1755).
* D-Glyceraldehyde 3-phosphate <=> Glycerone phosphate (R01015, EC 5.3.1.1). Catalysed by triosephosphate isomerase (TIM): tpiA (PG_0623).
* D-Glyceraldehyde 3-phosphate <=> 3-Phospho-D-glyceroyl phosphate. D-Glyceraldehyde 3-phosphate + Orthophosphate + NAD+ <=> 3-Phospho-D-glyceroyl phosphate + NADH + H+ (R01061, EC 1.2.1.12). Catalysed by glyceraldehyde 3-phosphate dehydrogenase (phosphorylating): gapA (PG_2124).
* D-Glyceraldehyde 3-phosphate + D-Fructose 6-phosphate <=> D-Erythrose 4-phosphate + D-Xylulose 5-phosphate. D-Fructose 6-phosphate + D-Glyceraldehyde 3-phosphate <=> D-Erythrose 4-phosphate + D-Xylulose 5-phosphate (R01067, EC 2.2.1.1). Catalysed by transketolase: tkt (PG_1748).
* D-Glyceraldehyde 3-phosphate + Sedoheptulose 7-phosphate <=> D-Xylulose 5-phosphate + D-Ribose 5-phosphate. Sedoheptulose 7-phosphate + D-Glyceraldehyde 3-phosphate <=> D-Ribose 5-phosphate + D-Xylulose 5-phosphate (R01641, EC 2.2.1.1). Catalysed by transketolase: tkt.
* D-Ribose 5-phosphate <=> 5-Phospho-alpha-D-ribose 1-diphosphate. ATP + D-Ribose 5-phosphate <=> AMP + 5-Phospho-alpha-D-ribose 1-diphosphate (R01049, EC 2.7.6.1). Catalysed by ribose-phosphate pyrophosphokinase: prsA (PG_2097).
* D-Ribose 5-phosphate <=> D-Ribulose 5-phosphate (R01056, EC 5.3.1.6). Catalysed by ribose 5-phosphate isomerase B: PG_1747.
* D-Glyceraldehyde 3-phosphate + Sedoheptulose 7-phosphate <=> D-Erythrose 4-phosphate + D-Fructose 6-phosphate. Sedoheptulose 7-phosphate + D-Glyceraldehyde 3-phosphate <=> D-Erythrose 4-phosphate + D-Fructose 6-phosphate (R08575, EC 2.2.1.2). Catalysed by transaldolase: PG_0230.
* D-Fructose 6-phosphate <=> D-Fructose 1,6-bisphosphate. D-Fructose 1,6-bisphosphate + H2O <=> D-Fructose 6-phosphate + Orthophosphate (R00762, EC 3.1.3.11). Catalysed by fructose-1,6-bisphosphatase III: fbp (PG_0793).
* D-Fructose 6-phosphate <=> D-Fructose 1,6-bisphosphate. Diphosphate + D-Fructose 6-phosphate <=> Orthophosphate + D-Fructose 1,6-bisphosphate (R00764, EC 2.7.1.90). Catalysed by diphosphate-dependent phosphofructokinase: pfk (PG_0163).
* 2-Oxoadipate <=> Glutaryl-CoA. 2-Oxoadipate + CoA + NAD+ <=> Glutaryl-CoA + CO2 + NADH + H+ (R01933, EC 1.2.1.-). Catalysed by dihydrolipoyl dehydrogenase: pdhD.
* meso-2,6-Diaminoheptanedioate <=> L-2-Amino-6-oxoheptanedioate. meso-2,6-Diaminoheptanedioate + NADP+ + H2O <=> L-2-Amino-6-oxoheptanedioate + Ammonia + NADPH + H+ (R02755, EC 1.4.1.16). Catalysed by diaminopimelate dehydrogenase: PG_0806.
* L-Arginine <=> Agmatine. L-Arginine <=> Agmatine + CO2 (R00566, EC 4.1.1.19). Catalysed by arginine decarboxylase: PG_0903.
* Agmatine <=> N-Carbamoylputrescine. Agmatine + H2O <=> N-Carbamoylputrescine + Ammonia (R01416, EC 3.5.3.12). Catalysed by agmatine deiminase: PG_0144, PG_1424.
* Agmatine <=> N1-[(S)-3-amino-3-carboxypropyl]agmatine. N1-[(S)-3-amino-3-carboxypropyl]agmatine + NADP+ + H2O <=> Agmatine + L-Aspartate 4-semialdehyde + NADPH + H+ (R13291, EC 1.5.1.55). Catalysed by carboxyaminopropylagmatine dehydrogenase: LYS1 (PG_0677).
* N1-[(S)-3-amino-3-carboxypropyl]agmatine <=> N1-(3-Aminopropyl)agmatine. N1-[(S)-3-amino-3-carboxypropyl]agmatine <=> N1-(3-Aminopropyl)agmatine + CO2 (R13284, EC 4.1.1.127). Catalysed by carboxyaminopropylagmatine decarboxylase: nspC (PG_0152).
* (S)-Malate <=> Fumarate. (S)-Malate <=> Fumarate + H2O (R01082, EC 4.2.1.2). Catalysed by fumarate hydratase, class I: fumB (PG_1417).
* D-Glucose 1-phosphate <=> alpha-D-Glucose 6-phosphate (R00959, EC 5.4.2.2). Catalysed by phosphoglucomutase: PG_2010.
* alpha-D-Glucose 6-phosphate <=> beta-D-Glucose 6-phosphate (R02739, EC 5.3.1.9). Catalysed by glucose-6-phosphate isomerase: pgi (PG_1368).
* alpha-D-Glucose 6-phosphate <=> beta-D-Fructose 6-phosphate (R02740, EC 5.3.1.9). Catalysed by glucose-6-phosphate isomerase: pgi.
* alpha-D-Glucose 6-phosphate <=> D-Fructose 6-phosphate (R13199, EC 5.3.1.9). Catalysed by glucose-6-phosphate isomerase: pgi.
* D-Glucose 1-phosphate <=> D-Glucose 6-phosphate (R08639, EC 5.4.2.2). Catalysed by phosphoglucomutase: PG_2010.
* D-Glucose 6-phosphate <=> D-Fructose 6-phosphate (R00771, EC 5.3.1.9). Catalysed by glucose-6-phosphate isomerase: pgi.
* Starch <=> D-Glucose 1-phosphate. Starch + Orthophosphate <=> Amylose + D-Glucose 1-phosphate (R02111, EC 2.4.1.1). Catalysed by glycogen phosphorylase: malP (PG_0699); 4-alpha-glucanotransferase: malQ (PG_0767).
* Starch <=> Maltose + Dextrin. Starch <=> Dextrin + Maltose (R02112, EC 3.2.1.1). Catalysed by alpha-amylase: PG_1683.
* Maltodextrin <=> Maltose. Maltodextrin + H2O <=> Maltose (R11262, EC 3.2.1.1). Catalysed by alpha-amylase: PG_1683.
* Succinate <=> Fumarate. Quinone + Succinate <=> Hydroquinone + Fumarate (R02164, EC 1.3.5.1). Catalysed by succinate dehydrogenase flavoprotein subunit: frdA (PG_1615); succinate dehydrogenase iron-sulfur subunit: frdB (PG_1614); succinate dehydrogenase cytochrome b subunit: PG_1616.
* L-Threonine <=> Glycine. L-Threonine <=> Glycine + Acetaldehyde (R00751, EC 4.1.2.48). Catalysed by threonine aldolase: PG_0474.
* Fe-coproporphyrin III <=> Coproporphyrin III. Fe-coproporphyrin III + 2 H+ <=> Coproporphyrin III + Fe2+ (R11329, EC 4.99.1.9). Catalysed by protoporphyrin/coproporphyrin ferrochelatase: hemH.
* Aminofructose 6-phosphate <=> Iminoerythrose 4-phosphate. Aminofructose 6-phosphate + D-Ribose 5-phosphate <=> Iminoerythrose 4-phosphate + Sedoheptulose 7-phosphate (R06590, EC 2.2.1.1). Catalysed by transketolase: tkt.
* AMP <=> ADP. ATP + AMP <=> 2 ADP (R00127, EC 2.7.4.3). Catalysed by adenylate kinase: adk (PG_0791).
* IMP <=> 1-(5'-Phosphoribosyl)-5-formamido-4-imidazolecarboxamide. IMP + H2O <=> 1-(5'-Phosphoribosyl)-5-formamido-4-imidazolecarboxamide (R01127, EC 3.5.4.10). Catalysed by phosphoribosylaminoimidazolecarboxamide formyltransferase / IMP cyclohydrolase: purH (PG_1397).
* IMP <=> Xanthosine 5'-phosphate. IMP + NAD+ + H2O <=> Xanthosine 5'-phosphate + NADH + H+ (R01130, EC 1.1.1.205). Catalysed by IMP dehydrogenase: guaB (PG_0523).
* Xanthosine 5'-phosphate <=> Xanthine. Xanthosine 5'-phosphate + Diphosphate <=> Xanthine + 5-Phospho-alpha-D-ribose 1-diphosphate (R02142, EC 2.4.2.22, 2.4.2.8). Catalysed by hypoxanthine phosphoribosyltransferase: hpt (PG_0792); xanthine phosphoribosyltransferase: xpt (PG_2147).
* Xanthosine 5'-phosphate <=> Xanthosine. Xanthosine 5'-phosphate + H2O <=> Xanthosine + Orthophosphate (R02719, EC 3.1.3.5). Catalysed by 5'/3'-nucleotidase: surE (PG_2163).
* Xanthosine <=> Xanthine. Xanthosine + Orthophosphate <=> Xanthine + alpha-D-Ribose 1-phosphate (R02297, EC 2.4.2.1). Catalysed by purine-nucleoside phosphorylase: PG_0558.
* L-Asparagine <=> L-Aspartate. L-Asparagine + H2O <=> L-Aspartate + Ammonia (R00485, EC 3.5.1.1). Catalysed by L-asparaginase: ansA (PG_2121).
* L-Asparagine <=> L-Aspartate. ATP + L-Aspartate + L-Glutamine + H2O <=> AMP + Diphosphate + L-Asparagine + L-Glutamate (R00578, EC 6.3.5.4). Catalysed by asparagine synthase (glutamine-hydrolysing): PG_1136.
* 5-Phosphoribosylamine <=> 5-Phospho-alpha-D-ribose 1-diphosphate. 5-Phosphoribosylamine + Diphosphate + L-Glutamate <=> L-Glutamine + 5-Phospho-alpha-D-ribose 1-diphosphate + H2O (R01072, EC 2.4.2.14). Catalysed by amidophosphoribosyltransferase: PG_0528.
* L-Leucine <=> 4-Methyl-2-oxopentanoate. L-Leucine + 2-Oxoglutarate <=> 4-Methyl-2-oxopentanoate + L-Glutamate (R01090, EC 2.6.1.42). Catalysed by branched-chain amino acid aminotransferase: ilvE.
* Butanoyl-CoA <=> Crotonoyl-CoA. Butanoyl-CoA + FAD <=> FADH2 + Crotonoyl-CoA (R01175, EC 1.3.8.1). Catalysed by butyryl-CoA dehydrogenase: acdA (PG_1076).
* alpha-D-Glucose <=> beta-D-Glucose (R01602, EC 5.1.3.3). Catalysed by aldose 1-epimerase: galM (PG_1632).
* (S)-3-Hydroxybutanoyl-CoA <=> Crotonoyl-CoA. (S)-3-Hydroxybutanoyl-CoA <=> Crotonoyl-CoA + H2O (R03026, EC 4.2.1.150). Catalysed by short-chain-enoyl-CoA hydratase: PG_1079.
* (S)-2-Methylbutanoyl-CoA <=> 2-Methylbut-2-enoyl-CoA. (S)-2-Methylbutanoyl-CoA + Acceptor <=> 2-Methylbut-2-enoyl-CoA + Reduced acceptor (R03172, EC 1.3.8.1). Catalysed by butyryl-CoA dehydrogenase: acdA.
* 5-Phosphoribosylamine <=> 5'-Phosphoribosylglycinamide. ATP + 5-Phosphoribosylamine + Glycine <=> ADP + Orthophosphate + 5'-Phosphoribosylglycinamide (R04144, EC 6.3.4.13). Catalysed by phosphoribosylamine---glycine ligase: purD (PG_1360).
* 5'-Phosphoribosylglycinamide <=> 5'-Phosphoribosyl-N-formylglycinamide. 10-Formyltetrahydrofolate + 5'-Phosphoribosylglycinamide <=> Tetrahydrofolate + 5'-Phosphoribosyl-N-formylglycinamide (R04325, EC 2.1.2.2). Catalysed by phosphoribosylglycinamide formyltransferase 1: purN (PG_1766).
* 5'-Phosphoribosyl-N-formylglycinamide <=> 2-(Formamido)-N1-(5'-phosphoribosyl)acetamidine. ATP + 5'-Phosphoribosyl-N-formylglycinamide + L-Glutamine + H2O <=> ADP + Orthophosphate + 2-(Formamido)-N1-(5'-phosphoribosyl)acetamidine + L-Glutamate (R04463, EC 6.3.5.3). Catalysed by phosphoribosylformylglycinamidine synthase: PG_0296.
* 2-(Formamido)-N1-(5'-phosphoribosyl)acetamidine <=> Aminoimidazole ribotide. ATP + 2-(Formamido)-N1-(5'-phosphoribosyl)acetamidine <=> ADP + Orthophosphate + Aminoimidazole ribotide (R04208, EC 6.3.3.1). Catalysed by phosphoribosylformylglycinamidine cyclo-ligase: PG_0075.
* 5-Carboxyamino-1-(5-phospho-D-ribosyl)imidazole <=> 1-(5-Phospho-D-ribosyl)-5-amino-4-imidazolecarboxylate (R07405, EC 5.4.99.18). Catalysed by 5-(carboxyamino)imidazole ribonucleotide mutase: purE (PG_0951).
* 1-(5-Phospho-D-ribosyl)-5-amino-4-imidazolecarboxylate <=> 1-(5'-Phosphoribosyl)-5-amino-4-(N-succinocarboxamide)-imidazole. ATP + 1-(5-Phospho-D-ribosyl)-5-amino-4-imidazolecarboxylate + L-Aspartate <=> ADP + Orthophosphate + 1-(5'-Phosphoribosyl)-5-amino-4-(N-succinocarboxamide)-imidazole (R04591, EC 6.3.2.6). Catalysed by phosphoribosylaminoimidazole-succinocarboxamide synthase: PG_0976.
* 1-(5'-Phosphoribosyl)-5-amino-4-(N-succinocarboxamide)-imidazole <=> 1-(5'-Phosphoribosyl)-5-amino-4-imidazolecarboxamide. 1-(5'-Phosphoribosyl)-5-amino-4-(N-succinocarboxamide)-imidazole <=> Fumarate + 1-(5'-Phosphoribosyl)-5-amino-4-imidazolecarboxamide (R04559, EC 4.3.2.2). Catalysed by adenylosuccinate lyase: purB (PG_1123).
* 1-(5'-Phosphoribosyl)-5-amino-4-imidazolecarboxamide <=> 1-(5'-Phosphoribosyl)-5-formamido-4-imidazolecarboxamide. 10-Formyltetrahydrofolate + 1-(5'-Phosphoribosyl)-5-amino-4-imidazolecarboxamide <=> Tetrahydrofolate + 1-(5'-Phosphoribosyl)-5-formamido-4-imidazolecarboxamide (R04560, EC 2.1.2.3). Catalysed by phosphoribosylaminoimidazolecarboxamide formyltransferase / IMP cyclohydrolase: purH.
* 2-Octaprenyl-6-methoxy-1,4-benzoquinone <=> 2-Octaprenyl-3-methyl-6-methoxy-1,4-benzoquinone. 2-Octaprenyl-6-methoxy-1,4-benzoquinone + S-Adenosyl-L-methionine <=> 2-Octaprenyl-3-methyl-6-methoxy-1,4-benzoquinone + S-Adenosyl-L-homocysteine (R04990). Catalysed by demethylmenaquinone methyltransferase / 2-methoxy-6-polyprenyl-1,4-benzoquinol methylase: ubiE.
* UDP-glucose <=> Amylose. UDP-glucose + Amylose <=> UDP + Amylose (R00292, EC 2.4.1.11). Catalysed by glycogen synthase: PG_1682.
* Enzyme N6-(dihydrolipoyl)lysine + NAD+ <=> Enzyme N6-(lipoyl)lysine + NADH + H+ (R07618, EC 1.8.1.4). Catalysed by dihydrolipoyl dehydrogenase: pdhD.

[Other genes on the map]
* ppdK (PG_1017): pyruvate phosphate dikinase [K01006; EC 2.7.9.1]
* PG_0143: hydrolase, carbon-nitrogen family [K12251; EC 3.5.1.53]

Name of this pathway: Biosynthesis of secondary metabolites - Porphyromonas gingivalis W83
KEGG pathway pgi01110

[Modules complete in this genome]
* Riboflavin biosynthesis, plants and bacteria, GTP => riboflavin/FMN/FAD (M00125)
* Pantothenate biosynthesis, valine/L-aspartate => pantothenate (M00119)
* dTDP-L-Rha biosynthesis, Glc-1P => dTDP-L-Rha (M00793)

[Related pathways]
* Glycolysis / Gluconeogenesis; Citrate cycle (TCA cycle); Pentose phosphate pathway; Ubiquinone and other terpenoid-quinone biosynthesis; Purine metabolism; Alanine, aspartate and glutamate metabolism; Glycine, serine and threonine metabolism; Monobactam biosynthesis; Cysteine and methionine metabolism; Valine, leucine and isoleucine degradation; Valine, leucine and isoleucine biosynthesis; Lysine biosynthesis; Histidine metabolism; Tryptophan metabolism; Phenylalanine, tyrosine and tryptophan biosynthesis; Cyanoamino acid metabolism; Starch and sucrose metabolism; Streptomycin biosynthesis; Polyketide sugar unit biosynthesis; Acarbose and validamycin biosynthesis; Glycerophospholipid metabolism; Glyoxylate and dicarboxylate metabolism; Butanoate metabolism; Riboflavin metabolism; Pantothenate and CoA biosynthesis; Porphyrin metabolism; Terpenoid backbone biosynthesis
